Listeria_monocytogenes_serotype_7_SLCC_2482 (opencobra/cobratoolbox): Lysine metabolism
Organism: Listeria monocytogenes serotype 7
8 reactions and 7 genes.

1. Acetyl-L,L-diaminopimelate aminotransferase (ACEDIPIT)
   2-Oxoglutarate + N6-Acetyl-LL-2,6-diaminoheptanedioate <-> L-glutamate(1-) + N Acetyl L 2 amino 6 oxopimelate  (cytosol)
   Genes: 863767.5.peg.1060

2. N-acetyl-L,L-diaminopimelate deacetylase irreversible (DAPDAi)
   H2O + N6-Acetyl-LL-2,6-diaminoheptanedioate -> acetate + LL-2,6-Diaminoheptanedioate  (cytosol)
   Genes: 863767.5.peg.1066

3. diaminopimelate epimerase (DAPE), EC 5.1.1.7
   LL-2,6-Diaminoheptanedioate <-> meso-2,6-Diaminoheptanedioate  (cytosol)
   Genes: 863767.5.peg.2078

4. diaminopimelate decarboxylase (DAPDC), EC 4.1.1.20
   H+ + meso-2,6-Diaminoheptanedioate -> CO2 + L-lysinium(1+)  (cytosol)
   Genes: 863767.5.peg.2019

5. lysine decarboxylase (LYSDC), EC 4.1.1.18
   H+ + L-lysinium(1+) -> CO2 + 1,5-Diaminopentane  (cytosol)
   Genes: 863767.5.peg.2721

6. dihydrodipicolinate synthase (DHDPS)
   pyruvate + L-Aspartate 4-semialdehyde -> 2 H2O + H+ + 2,3-Dihydrodipicolinate  (cytosol)
   Genes: 863767.5.peg.1493

7. dihydrodipicolinate reductase (NADPH) (DHDPRy), EC 1.3.1.26
   H+ + NADPH + 2,3-Dihydrodipicolinate -> NADP+ + 2,3,4,5-Tetrahydrodipicolinate  (cytosol)
   Genes: 863767.5.peg.1972

8. L-2-Amino-6-oxopimelate conversion to 2,3,4,5-Tetrahydrodipicolinate (spontaneous) (L2A6ODs)
   L-2-Amino-6-oxopimelate -> H2O + H+ + 2,3,4,5-Tetrahydrodipicolinate  (cytosol)